L-tryptophan degradation IV (via indole-3-lactate) in Phycisphaera mikurensis
Subsystem of Phycisphaera-mikurensis (paromita98/RECONSTRUCTION-OF-GENOME-SCALE-METABOLIC-MODEL), a genome-scale metabolic model of Phycisphaera mikurensis. It holds 9 reactions and 2 genes.

1. L-Tryptophan:2-oxoglutarate aminotransferase (rxn00483_c0), EC 2.6.1.1, 2.6.1.57, 2.6.1.27
   2-Oxoglutarate + L-Tryptophan ⇌ L-Glutamate + Indolepyruvate  (cytosol)
   Genes: NC_017080_1_2456569_2455376

2. 5-Hydroxy-L-tryptophan:2-oxoglutarate aminotransferase (rxn01947_c0), EC 2.6.1.1, 2.6.1.57, 2.6.1.27
   2-Oxoglutarate + 5-Hydroxy-L-tryptophan ⇌ L-Glutamate + 5-Hydroxyindolepyruvate  (cytosol)
   Genes: NC_017080_1_2456569_2455376

3. Indolelactate:NAD+ oxidoreductase (rxn01447_c0), EC 1.1.1.110, 1.1.1.222
   NAD + Indolelactate ⇌ H+ + NADH + Indolepyruvate  (cytosol)
   Genes: NC_017080_1_3540813_3541694

4. Phenyllactate:NAD+ oxidoreductase (rxn00997_c0), EC 1.1.1.110, 1.1.1.222
   NAD + PLCT ⇌ H+ + NADH + Phenylpyruvate  (cytosol)
   Genes: NC_017080_1_3540813_3541694

5. Phenyllactate:NADP+ oxidoreductase (rxn00998_c0), EC 1.1.1.110, 1.1.1.222
   NADP + PLCT ⇌ H+ + NADPH + Phenylpyruvate  (cytosol)
   Genes: NC_017080_1_3540813_3541694

6. 4-hydroxyphenyllactate:NAD+ oxidoreductase (rxn02392_c0), EC 1.1.1.110, 1.1.1.222
   NAD + HPL ⇌ H+ + NADH + p-hydroxyphenylpyruvate  (cytosol)
   Genes: NC_017080_1_3540813_3541694

7. (R)-3-(4-hydroxyphenyl)lactate:NAD+ 2-oxidoreductase (rxn02393_c0), EC 1.1.1.110, 1.1.1.222
   NAD + (R)-3-(4-Hydroxyphenyl)lactate ⇌ H+ + NADH + p-hydroxyphenylpyruvate  (cytosol)
   Genes: NC_017080_1_3540813_3541694

8. 4-Hydroxyphenyllactate:NADP+ oxidoreductase (rxn02394_c0), EC 1.1.1.110, 1.1.1.222
   NADP + HPL ⇌ H+ + NADPH + p-hydroxyphenylpyruvate  (cytosol)
   Genes: NC_017080_1_3540813_3541694

9. (R)-3-(4-hydroxyphenyl)lactate:NADP+ 2-oxidoreductase (rxn02395_c0), EC 1.1.1.110, 1.1.1.222
   NADP + (R)-3-(4-Hydroxyphenyl)lactate ⇌ H+ + NADPH + p-hydroxyphenylpyruvate  (cytosol)
   Genes: NC_017080_1_3540813_3541694